Lysine biosynthesis in Fusobacterium nucleatum subsp. nucleatum ChDC F316
Subsystem of 1307428.4 (emmamglass/Bacterial_Pathogens_GENRE_Database), a genome-scale metabolic model of Fusobacterium nucleatum subsp. nucleatum ChDC F316. It holds 5 reactions and 11 genes.
The model file names no subsystems; reactions are grouped by the subsystem or pathway that their identifiers have in BiGG, VMH, KEGG or MetaCyc, so a group may be only a fragment of its pathway.
The model names genes by KEGG entries, such as fva:FV113G1_10520. These are probably homologs, not this organism's own genes.

- L-2-Aminoadipate + 2-Oxoglutarate <=> 2-Oxoadipate + L-Glutamate in the cytosol. 2-Aminoadipic Aminotransferase (EC 2.6.1.39), encoded by fva:FV113G1_10520 or ful:C4N20_08565 or clj:CLJU_c29430.
- N-Succinyl-L-2,6-diaminopimelate + H2O <=> Succinate + LL-2,6-Diaminopimelate in the cytosol. N-Succinyl-LL-2,6-diaminoheptanedioate amidohydrolase (EC 3.5.1.18), encoded by fnu:FN0278.
- LL-2,6-Diaminopimelate <=> meso-2,6-Diaminopimelate in the cytosol. DAPE (EC 5.1.1.7), encoded by egv:EGCR1_14060.
- meso-2,6-Diaminopimelate + UDP-N-acetylmuramoyl-L-alanyl-D-glutamate + ATP => UDP-N-acetylmuramoyl-L-alanyl-D-gamma-glutamyl-meso-2-6-diaminopimelate + ADP + Phosphate + H+ in the cytosol. Udp-N-Acetylmuramoyl-L-Alanyl-D-Glutamate:(L)-Meso-2,6-Diaminoheptanedioate Gamma-Ligase (Adp-Forming) (EC 6.3.2.13), encoded by smur:BWP33_05770 or fnu:FN1225.
- UDP-N-acetylmuramoyl-L-alanyl-D-gamma-glutamyl-meso-2-6-diaminopimelate + ATP + Ala-Ala <=> UDP-N-acetylmuramoyl-L-alanyl-D-glutamyl-6-carboxy-L-lysyl-D-alanyl- D-alanine + ADP + Phosphate + H+ in the cytosol. UDP-N-acetylmuramoyl-L-alanyl-D-glutamyl-meso-2,6-diaminopimeloyl-D-alanyl-D-alanine synthetase (EC 6.3.2.10, 6.3.2.15), encoded by slac:SKTS_14590 or hmo:HM1_1592 or fnu:FN1461 or halk:CUU95_12670.

Genes: slac:SKTS_14590, hmo:HM1_1592, fnu:FN1461, halk:CUU95_12670, smur:BWP33_05770, fnu:FN1225, fva:FV113G1_10520, ful:C4N20_08565, clj:CLJU_c29430, fnu:FN0278, egv:EGCR1_14060